# Fatty acid metabolism - Anolis carolinensis (green anole) (part 1 of 2)
KEGG pathway acs01212
Organism: Anolis carolinensis (green anole) (Eukaryotes > Animals > Reptiles > Squamata)
Genes are placed on KEGG's reference pathway by orthology. The organism may not use every step.
Class: Pathway map

Fatty acid biosynthesis, elongation (module M00083, complete in this genome)
Step 1: Acetyl-[acyl-carrier protein] + Malonyl-[acyl-carrier protein] => Acetoacetyl-[acp]. Acetyl-[acyl-carrier protein] + Malonyl-[acyl-carrier protein] <=> Acetoacetyl-[acp] + CO2 + Acyl-carrier protein (R04355, EC 2.3.1.179, 2.3.1.85). Catalysed by fatty acid synthase, animal type: fasn (100563002); 3-oxoacyl-[acyl-carrier-protein] synthase II: oxsm (100563297).
Step 2: Acetoacetyl-[acp] => (3R)-3-Hydroxybutanoyl-[acyl-carrier protein]. (3R)-3-Hydroxybutanoyl-[acyl-carrier protein] + NADP+ <=> Acetoacetyl-[acp] + NADPH + H+ (R04533, EC 2.3.1.85, 1.1.1.-). Catalysed by fatty acid synthase, animal type: fasn; carbonyl reductase 4 / 3-oxoacyl-[acyl-carrier protein] reductase beta subunit: cbr4 (100552602).
Step 3: (3R)-3-Hydroxybutanoyl-[acyl-carrier protein] => But-2-enoyl-[acyl-carrier protein]. (3R)-3-Hydroxybutanoyl-[acyl-carrier protein] <=> But-2-enoyl-[acyl-carrier protein] + H2O (R04428, EC 2.3.1.85). Catalysed by fatty acid synthase, animal type: fasn.
Step 4: But-2-enoyl-[acyl-carrier protein] => Butyryl-[acp]. Butyryl-[acp] + NADP+ <=> But-2-enoyl-[acyl-carrier protein] + NADPH + H+ (R04430, EC 2.3.1.85, 1.3.1.-). Catalysed by fatty acid synthase, animal type: fasn; mitochondrial enoyl-[acyl-carrier protein] reductase / trans-2-enoyl-CoA reductase: mecr (100559419).
Step 5: Butyryl-[acp] + Malonyl-[acyl-carrier protein] => 3-Oxohexanoyl-[acp]. Butyryl-[acp] + Malonyl-[acyl-carrier protein] <=> 3-Oxohexanoyl-[acp] + CO2 + Acyl-carrier protein (R04952, EC 2.3.1.179, 2.3.1.85). Catalysed by fatty acid synthase, animal type: fasn; 3-oxoacyl-[acyl-carrier-protein] synthase II: oxsm.
Step 6: 3-Oxohexanoyl-[acp] => (3R)-3-Hydroxyhexanoyl-[acyl-carrier protein]. (3R)-3-Hydroxyhexanoyl-[acyl-carrier protein] + NADP+ <=> 3-Oxohexanoyl-[acp] + NADPH + H+ (R04953, EC 2.3.1.85, 1.1.1.-). Catalysed by fatty acid synthase, animal type: fasn; carbonyl reductase 4 / 3-oxoacyl-[acyl-carrier protein] reductase beta subunit: cbr4.
Step 7: (3R)-3-Hydroxyhexanoyl-[acyl-carrier protein] => trans-Hex-2-enoyl-[acp]. (3R)-3-Hydroxyhexanoyl-[acyl-carrier protein] <=> trans-Hex-2-enoyl-[acp] + H2O (R04954, EC 2.3.1.85). Catalysed by fatty acid synthase, animal type: fasn.
Step 8: trans-Hex-2-enoyl-[acp] => Hexanoyl-[acp]. Hexanoyl-[acp] + NADP+ <=> trans-Hex-2-enoyl-[acp] + NADPH + H+ (R04956, EC 2.3.1.85, 1.3.1.-). Catalysed by fatty acid synthase, animal type: fasn; mitochondrial enoyl-[acyl-carrier protein] reductase / trans-2-enoyl-CoA reductase: mecr.
Step 9: Hexanoyl-[acp] + Malonyl-[acyl-carrier protein] => 3-Oxooctanoyl-[acp]. Hexanoyl-[acp] + Malonyl-[acyl-carrier protein] <=> 3-Oxooctanoyl-[acp] + CO2 + Acyl-carrier protein (R04957, EC 2.3.1.179, 2.3.1.85). Catalysed by fatty acid synthase, animal type: fasn; 3-oxoacyl-[acyl-carrier-protein] synthase II: oxsm.
Step 10: 3-Oxooctanoyl-[acp] => (3R)-3-Hydroxyoctanoyl-[acyl-carrier protein]. (3R)-3-Hydroxyoctanoyl-[acyl-carrier protein] + NADP+ <=> 3-Oxooctanoyl-[acp] + NADPH + H+ (R04536, EC 2.3.1.85, 1.1.1.-). Catalysed by fatty acid synthase, animal type: fasn; carbonyl reductase 4 / 3-oxoacyl-[acyl-carrier protein] reductase beta subunit: cbr4.
Step 11: (3R)-3-Hydroxyoctanoyl-[acyl-carrier protein] => trans-Oct-2-enoyl-[acp]. (3R)-3-Hydroxyoctanoyl-[acyl-carrier protein] <=> trans-Oct-2-enoyl-[acp] + H2O (R04537, EC 2.3.1.85). Catalysed by fatty acid synthase, animal type: fasn.
Step 12: trans-Oct-2-enoyl-[acp] => Octanoyl-[acp]. Octanoyl-[acp] + NADP+ <=> trans-Oct-2-enoyl-[acp] + NADPH + H+ (R04959, EC 2.3.1.85, 1.3.1.-). Catalysed by fatty acid synthase, animal type: fasn; mitochondrial enoyl-[acyl-carrier protein] reductase / trans-2-enoyl-CoA reductase: mecr.
Step 13: Octanoyl-[acp] + Malonyl-[acyl-carrier protein] => 3-Oxodecanoyl-[acp]. Octanoyl-[acp] + Malonyl-[acyl-carrier protein] <=> 3-Oxodecanoyl-[acp] + CO2 + Acyl-carrier protein (R04960, EC 2.3.1.179, 2.3.1.85). Catalysed by fatty acid synthase, animal type: fasn; 3-oxoacyl-[acyl-carrier-protein] synthase II: oxsm.
Step 14: 3-Oxodecanoyl-[acp] => (3R)-3-Hydroxydecanoyl-[acyl-carrier protein]. (3R)-3-Hydroxydecanoyl-[acyl-carrier protein] + NADP+ <=> 3-Oxodecanoyl-[acp] + NADPH (R04534, EC 2.3.1.85, 1.1.1.-). Catalysed by fatty acid synthase, animal type: fasn; carbonyl reductase 4 / 3-oxoacyl-[acyl-carrier protein] reductase beta subunit: cbr4.
Step 15: (3R)-3-Hydroxydecanoyl-[acyl-carrier protein] => trans-Dec-2-enoyl-[acp]. (3R)-3-Hydroxydecanoyl-[acyl-carrier protein] <=> trans-Dec-2-enoyl-[acp] + H2O (R04535, EC 2.3.1.85). Catalysed by fatty acid synthase, animal type: fasn.
Step 16: trans-Dec-2-enoyl-[acp] => Decanoyl-[acp]. Decanoyl-[acp] + NADP+ <=> trans-Dec-2-enoyl-[acp] + NADPH + H+ (R04962, EC 2.3.1.85, 1.3.1.-). Catalysed by fatty acid synthase, animal type: fasn; mitochondrial enoyl-[acyl-carrier protein] reductase / trans-2-enoyl-CoA reductase: mecr.
Step 17: Decanoyl-[acp] + Malonyl-[acyl-carrier protein] => 3-Oxododecanoyl-[acp]. Decanoyl-[acp] + Malonyl-[acyl-carrier protein] <=> 3-Oxododecanoyl-[acp] + CO2 + Acyl-carrier protein (R04963, EC 2.3.1.179, 2.3.1.85). Catalysed by fatty acid synthase, animal type: fasn; 3-oxoacyl-[acyl-carrier-protein] synthase II: oxsm.
Step 18: 3-Oxododecanoyl-[acp] => (3R)-3-Hydroxydodecanoyl-[acyl-carrier protein]. (3R)-3-Hydroxydodecanoyl-[acyl-carrier protein] + NADP+ <=> 3-Oxododecanoyl-[acp] + NADPH + H+ (R04964, EC 2.3.1.85, 1.1.1.-). Catalysed by fatty acid synthase, animal type: fasn; carbonyl reductase 4 / 3-oxoacyl-[acyl-carrier protein] reductase beta subunit: cbr4.
Step 19: (3R)-3-Hydroxydodecanoyl-[acyl-carrier protein] => trans-Dodec-2-enoyl-[acp]. (3R)-3-Hydroxydodecanoyl-[acyl-carrier protein] <=> trans-Dodec-2-enoyl-[acp] + H2O (R04965, EC 2.3.1.85). Catalysed by fatty acid synthase, animal type: fasn.
Step 20: trans-Dodec-2-enoyl-[acp] => Dodecanoyl-[acyl-carrier protein]. Dodecanoyl-[acyl-carrier protein] + NADP+ <=> trans-Dodec-2-enoyl-[acp] + NADPH + H+ (R04725, EC 2.3.1.85, 1.3.1.-). Catalysed by fatty acid synthase, animal type: fasn; mitochondrial enoyl-[acyl-carrier protein] reductase / trans-2-enoyl-CoA reductase: mecr.
Step 21: Dodecanoyl-[acyl-carrier protein] + Malonyl-[acyl-carrier protein] => 3-Oxotetradecanoyl-[acp]. Dodecanoyl-[acyl-carrier protein] + Malonyl-[acyl-carrier protein] <=> 3-Oxotetradecanoyl-[acp] + CO2 + Acyl-carrier protein (R04726, EC 2.3.1.179, 2.3.1.85). Catalysed by fatty acid synthase, animal type: fasn; 3-oxoacyl-[acyl-carrier-protein] synthase II: oxsm.
Step 22: 3-Oxotetradecanoyl-[acp] => (3R)-3-Hydroxytetradecanoyl-[acyl-carrier protein]. (3R)-3-Hydroxytetradecanoyl-[acyl-carrier protein] + NADP+ <=> 3-Oxotetradecanoyl-[acp] + NADPH + H+ (R04566, EC 2.3.1.85, 1.1.1.-). Catalysed by fatty acid synthase, animal type: fasn; carbonyl reductase 4 / 3-oxoacyl-[acyl-carrier protein] reductase beta subunit: cbr4.
Step 23: (3R)-3-Hydroxytetradecanoyl-[acyl-carrier protein] => trans-Tetradec-2-enoyl-[acp]. (3R)-3-Hydroxytetradecanoyl-[acyl-carrier protein] <=> trans-Tetradec-2-enoyl-[acp] + H2O (R04568, EC 2.3.1.85). Catalysed by fatty acid synthase, animal type: fasn.
Step 24: trans-Tetradec-2-enoyl-[acp] => Tetradecanoyl-[acp]. Tetradecanoyl-[acp] + NADP+ <=> trans-Tetradec-2-enoyl-[acp] + NADPH + H+ (R04967, EC 2.3.1.85, 1.3.1.-). Catalysed by fatty acid synthase, animal type: fasn; mitochondrial enoyl-[acyl-carrier protein] reductase / trans-2-enoyl-CoA reductase: mecr.
Step 25: Tetradecanoyl-[acp] + Malonyl-[acyl-carrier protein] => 3-Oxohexadecanoyl-[acp]. Tetradecanoyl-[acp] + Malonyl-[acyl-carrier protein] <=> 3-Oxohexadecanoyl-[acp] + CO2 + Acyl-carrier protein (R04968, EC 2.3.1.179, 2.3.1.85). Catalysed by fatty acid synthase, animal type: fasn; 3-oxoacyl-[acyl-carrier-protein] synthase II: oxsm.
Step 26: 3-Oxohexadecanoyl-[acp] => (3R)-3-Hydroxypalmitoyl-[acyl-carrier protein]. (3R)-3-Hydroxypalmitoyl-[acyl-carrier protein] + NADP+ <=> 3-Oxohexadecanoyl-[acp] + NADPH + H+ (R04543, EC 2.3.1.85, 1.1.1.-). Catalysed by fatty acid synthase, animal type: fasn; carbonyl reductase 4 / 3-oxoacyl-[acyl-carrier protein] reductase beta subunit: cbr4.
Step 27: (3R)-3-Hydroxypalmitoyl-[acyl-carrier protein] => trans-Hexadec-2-enoyl-[acp]. (3R)-3-Hydroxypalmitoyl-[acyl-carrier protein] <=> trans-Hexadec-2-enoyl-[acp] + H2O (R04544, EC 2.3.1.85). Catalysed by fatty acid synthase, animal type: fasn.
Step 28: trans-Hexadec-2-enoyl-[acp] => Hexadecanoyl-[acp]. Hexadecanoyl-[acp] + NADP+ <=> trans-Hexadec-2-enoyl-[acp] + NADPH + H+ (R04970, EC 2.3.1.85, 1.3.1.-). Catalysed by fatty acid synthase, animal type: fasn; mitochondrial enoyl-[acyl-carrier protein] reductase / trans-2-enoyl-CoA reductase: mecr.

beta-Oxidation (module M00087, complete in this genome)
Step 1: Palmitoyl-CoA => trans-Hexadec-2-enoyl-CoA. Palmitoyl-CoA + FAD <=> trans-Hexadec-2-enoyl-CoA + FADH2 (R01279, EC 1.3.3.6, 1.3.8.7, 1.3.8.8). Catalysed by acyl-CoA oxidase: acox3 (100560789), acox1 (100562736); acyl-CoA dehydrogenase: acadm (100566884); long-chain-acyl-CoA dehydrogenase: acadl (100562130).
Step 2: trans-Hexadec-2-enoyl-CoA <=> (S)-3-Hydroxyhexadecanoyl-CoA. (S)-3-Hydroxyhexadecanoyl-CoA <=> trans-Hexadec-2-enoyl-CoA + H2O (R04738, EC 4.2.1.17). Catalysed by enoyl-CoA hydratase: echs1 (100558325); enoyl-CoA hydratase / 3-hydroxyacyl-CoA dehydrogenase / 3,2-trans-enoyl-CoA isomerase: ehhadh (100558466); enoyl-CoA hydratase / long-chain 3-hydroxyacyl-CoA dehydrogenase: hadha (100553746).
Step 3: (S)-3-Hydroxyhexadecanoyl-CoA <=> 3-Oxopalmitoyl-CoA. (S)-3-Hydroxyhexadecanoyl-CoA + NAD+ <=> 3-Oxopalmitoyl-CoA + NADH + H+ (R04737, EC 1.1.1.211, 1.1.1.35). Catalysed by 3-hydroxyacyl-CoA dehydrogenase: hadh (100556994); enoyl-CoA hydratase / 3-hydroxyacyl-CoA dehydrogenase / 3,2-trans-enoyl-CoA isomerase: ehhadh; enoyl-CoA hydratase / long-chain 3-hydroxyacyl-CoA dehydrogenase: hadha.
Step 4: 3-Oxopalmitoyl-CoA <=> Tetradecanoyl-CoA + Acetyl-CoA. Tetradecanoyl-CoA + Acetyl-CoA <=> CoA + 3-Oxopalmitoyl-CoA (R03991, EC 2.3.1.16). Catalysed by acetyl-CoA acyltransferase 2: acaa2 (100554020); acetyl-CoA acyltransferase: hadhb (100558242); acetyl-CoA acyltransferase 1: acaa1 (100567075).
Step 5: Tetradecanoyl-CoA => trans-Tetradec-2-enoyl-CoA. Tetradecanoyl-CoA + FAD <=> trans-Tetradec-2-enoyl-CoA + FADH2 (R03990, EC 1.3.3.6, 1.3.8.7, 1.3.8.8). Catalysed by acyl-CoA oxidase: acox3, acox1; acyl-CoA dehydrogenase: acadm; long-chain-acyl-CoA dehydrogenase: acadl.
Step 6: trans-Tetradec-2-enoyl-CoA <=> (S)-3-Hydroxytetradecanoyl-CoA. (S)-3-Hydroxytetradecanoyl-CoA <=> trans-Tetradec-2-enoyl-CoA + H2O (R04740, EC 4.2.1.17). Catalysed by enoyl-CoA hydratase: echs1; enoyl-CoA hydratase / 3-hydroxyacyl-CoA dehydrogenase / 3,2-trans-enoyl-CoA isomerase: ehhadh; enoyl-CoA hydratase / long-chain 3-hydroxyacyl-CoA dehydrogenase: hadha.
Step 7: (S)-3-Hydroxytetradecanoyl-CoA <=> 3-Oxotetradecanoyl-CoA. (S)-3-Hydroxytetradecanoyl-CoA + NAD+ <=> 3-Oxotetradecanoyl-CoA + NADH (R04739, EC 1.1.1.211, 1.1.1.35). Catalysed by 3-hydroxyacyl-CoA dehydrogenase: hadh; enoyl-CoA hydratase / 3-hydroxyacyl-CoA dehydrogenase / 3,2-trans-enoyl-CoA isomerase: ehhadh; enoyl-CoA hydratase / long-chain 3-hydroxyacyl-CoA dehydrogenase: hadha.
Step 8: 3-Oxotetradecanoyl-CoA <=> Lauroyl-CoA + Acetyl-CoA. Lauroyl-CoA + Acetyl-CoA <=> CoA + 3-Oxotetradecanoyl-CoA (R03858, EC 2.3.1.16). Catalysed by acetyl-CoA acyltransferase 2: acaa2; acetyl-CoA acyltransferase: hadhb; acetyl-CoA acyltransferase 1: acaa1.
Step 9: Lauroyl-CoA => 2-trans-Dodecenoyl-CoA. Lauroyl-CoA + FAD <=> 2-trans-Dodecenoyl-CoA + FADH2 (R03857, EC 1.3.3.6, 1.3.8.7, 1.3.8.8). Catalysed by acyl-CoA oxidase: acox3, acox1; acyl-CoA dehydrogenase: acadm; long-chain-acyl-CoA dehydrogenase: acadl.
Step 10: 2-trans-Dodecenoyl-CoA <=> (S)-3-Hydroxydodecanoyl-CoA. (S)-3-Hydroxydodecanoyl-CoA <=> 2-trans-Dodecenoyl-CoA + H2O (R04170, EC 4.2.1.17). Catalysed by enoyl-CoA hydratase: echs1; enoyl-CoA hydratase / 3-hydroxyacyl-CoA dehydrogenase / 3,2-trans-enoyl-CoA isomerase: ehhadh; enoyl-CoA hydratase / long-chain 3-hydroxyacyl-CoA dehydrogenase: hadha.
Step 11: (S)-3-Hydroxydodecanoyl-CoA <=> 3-Oxododecanoyl-CoA. (S)-3-Hydroxydodecanoyl-CoA + NAD+ <=> 3-Oxododecanoyl-CoA + NADH + H+ (R04741, EC 1.1.1.211, 1.1.1.35). Catalysed by 3-hydroxyacyl-CoA dehydrogenase: hadh; enoyl-CoA hydratase / 3-hydroxyacyl-CoA dehydrogenase / 3,2-trans-enoyl-CoA isomerase: ehhadh; enoyl-CoA hydratase / long-chain 3-hydroxyacyl-CoA dehydrogenase: hadha.
Step 12: 3-Oxododecanoyl-CoA <=> Decanoyl-CoA + Acetyl-CoA. Decanoyl-CoA + Acetyl-CoA <=> CoA + 3-Oxododecanoyl-CoA (R04742, EC 2.3.1.16). Catalysed by acetyl-CoA acyltransferase 2: acaa2; acetyl-CoA acyltransferase: hadhb; acetyl-CoA acyltransferase 1: acaa1.
Step 13: Decanoyl-CoA => trans-Dec-2-enoyl-CoA. Decanoyl-CoA + FAD <=> trans-Dec-2-enoyl-CoA + FADH2 (R04754, EC 1.3.3.6, 1.3.8.7, 1.3.8.8). Catalysed by acyl-CoA oxidase: acox3, acox1; acyl-CoA dehydrogenase: acadm; long-chain-acyl-CoA dehydrogenase: acadl.
Step 14: trans-Dec-2-enoyl-CoA <=> (S)-Hydroxydecanoyl-CoA. (S)-Hydroxydecanoyl-CoA <=> trans-Dec-2-enoyl-CoA + H2O (R04744, EC 4.2.1.17). Catalysed by enoyl-CoA hydratase: echs1; enoyl-CoA hydratase / 3-hydroxyacyl-CoA dehydrogenase / 3,2-trans-enoyl-CoA isomerase: ehhadh; enoyl-CoA hydratase / long-chain 3-hydroxyacyl-CoA dehydrogenase: hadha.
Step 15: (S)-Hydroxydecanoyl-CoA <=> 3-Oxodecanoyl-CoA. (S)-Hydroxydecanoyl-CoA + NAD+ <=> 3-Oxodecanoyl-CoA + NADH + H+ (R04743, EC 1.1.1.211, 1.1.1.35). Catalysed by 3-hydroxyacyl-CoA dehydrogenase: hadh; enoyl-CoA hydratase / 3-hydroxyacyl-CoA dehydrogenase / 3,2-trans-enoyl-CoA isomerase: ehhadh; enoyl-CoA hydratase / long-chain 3-hydroxyacyl-CoA dehydrogenase: hadha.
Step 16: 3-Oxodecanoyl-CoA <=> Octanoyl-CoA + Acetyl-CoA. Octanoyl-CoA + Acetyl-CoA <=> CoA + 3-Oxodecanoyl-CoA (R03778, EC 2.3.1.16). Catalysed by acetyl-CoA acyltransferase 2: acaa2; acetyl-CoA acyltransferase: hadhb; acetyl-CoA acyltransferase 1: acaa1.
Step 17: Octanoyl-CoA => trans-Oct-2-enoyl-CoA. Octanoyl-CoA + FAD <=> trans-Oct-2-enoyl-CoA + FADH2 (R03777, EC 1.3.3.6, 1.3.8.7, 1.3.8.8). Catalysed by acyl-CoA oxidase: acox3, acox1; acyl-CoA dehydrogenase: acadm; long-chain-acyl-CoA dehydrogenase: acadl.
Step 18: trans-Oct-2-enoyl-CoA <=> (S)-3-Hydroxyoctanoyl-CoA. (S)-3-Hydroxyoctanoyl-CoA <=> trans-Oct-2-enoyl-CoA + H2O (R04746, EC 4.2.1.17). Catalysed by enoyl-CoA hydratase: echs1; enoyl-CoA hydratase / 3-hydroxyacyl-CoA dehydrogenase / 3,2-trans-enoyl-CoA isomerase: ehhadh; enoyl-CoA hydratase / long-chain 3-hydroxyacyl-CoA dehydrogenase: hadha.
Step 19: (S)-3-Hydroxyoctanoyl-CoA <=> 3-Oxooctanoyl-CoA. (S)-3-Hydroxyoctanoyl-CoA + NAD+ <=> 3-Oxooctanoyl-CoA + NADH + H+ (R04745, EC 1.1.1.211, 1.1.1.35). Catalysed by 3-hydroxyacyl-CoA dehydrogenase: hadh; enoyl-CoA hydratase / 3-hydroxyacyl-CoA dehydrogenase / 3,2-trans-enoyl-CoA isomerase: ehhadh; enoyl-CoA hydratase / long-chain 3-hydroxyacyl-CoA dehydrogenase: hadha.
Step 20: 3-Oxooctanoyl-CoA <=> Hexanoyl-CoA + Acetyl-CoA. Hexanoyl-CoA + Acetyl-CoA <=> CoA + 3-Oxooctanoyl-CoA (R04747, EC 2.3.1.16). Catalysed by acetyl-CoA acyltransferase 2: acaa2; acetyl-CoA acyltransferase: hadhb; acetyl-CoA acyltransferase 1: acaa1.
Step 21: Hexanoyl-CoA => trans-Hex-2-enoyl-CoA. Hexanoyl-CoA + FAD <=> trans-Hex-2-enoyl-CoA + FADH2 (R04751, EC 1.3.3.6, 1.3.8.1, 1.3.8.5, 1.3.8.7, 1.3.8.8). Catalysed by acyl-CoA oxidase: acox3, acox1; butyryl-CoA dehydrogenase: acads (100557906); acyl-CoA dehydrogenase: acadm; long-chain-acyl-CoA dehydrogenase: acadl; short-chain 2-methylacyl-CoA dehydrogenase: acadsb (100556766).
Step 22: trans-Hex-2-enoyl-CoA <=> (S)-Hydroxyhexanoyl-CoA. (S)-Hydroxyhexanoyl-CoA <=> trans-Hex-2-enoyl-CoA + H2O (R04749, EC 4.2.1.17). Catalysed by enoyl-CoA hydratase: echs1; enoyl-CoA hydratase / 3-hydroxyacyl-CoA dehydrogenase / 3,2-trans-enoyl-CoA isomerase: ehhadh; enoyl-CoA hydratase / long-chain 3-hydroxyacyl-CoA dehydrogenase: hadha.
Step 23: (S)-Hydroxyhexanoyl-CoA <=> 3-Oxohexanoyl-CoA. (S)-Hydroxyhexanoyl-CoA + NAD+ <=> 3-Oxohexanoyl-CoA + NADH + H+ (R04748, EC 1.1.1.211, 1.1.1.35). Catalysed by 3-hydroxyacyl-CoA dehydrogenase: hadh; enoyl-CoA hydratase / 3-hydroxyacyl-CoA dehydrogenase / 3,2-trans-enoyl-CoA isomerase: ehhadh; enoyl-CoA hydratase / long-chain 3-hydroxyacyl-CoA dehydrogenase: hadha.
Step 24: 3-Oxohexanoyl-CoA <=> Butanoyl-CoA + Acetyl-CoA. Acetyl-CoA + Butanoyl-CoA <=> CoA + 3-Oxohexanoyl-CoA (R01177, EC 2.3.1.16, 2.3.1.9). Catalysed by acetyl-CoA C-acetyltransferase: acat1 (100560489), acat2 (100561414); acetyl-CoA acyltransferase 2: acaa2; acetyl-CoA acyltransferase: hadhb; acetyl-CoA acyltransferase 1: acaa1.
